One subsystem of AGORA 1.03 Haemophilus influenzae R2846, a genome-scale metabolic model of Haemophilus influenzae R2846: 30 reactions and 18 genes.

1. 3-deoxy-D-manno-octulosonic-acid 8-phosphate synthease, reversible
   D-Arabinose 5-phosphate + Water + Phosphoenolpyruvate <-> 3-Deoxy-D-manno-octulosonate 8-phosphate + hydrogenphosphate  (cytosol)
   Genes: g.545.peg.949

2. 3-deoxy-manno-octulosonate-8-phosphatase, EC 3.1.3.45
   Water + 3-Deoxy-D-manno-octulosonate 8-phosphate -> 3-Deoxy-D-manno-2-octulosonate + hydrogenphosphate  (cytosol)
   Genes: g.545.peg.1143

3. 3-deoxy-manno-octulosonate cytidylyltransferase, EC 2.7.7.38
   CTP + 3-Deoxy-D-manno-2-octulosonate -> CMP-3-deoxy-D-manno-octulosonate + Diphosphate  (cytosol)
   Genes: g.545.peg.1333 or g.545.peg.298

4. 3-deoxy-D-manno-octulosonic acid transferase
   CMP-3-deoxy-D-manno-octulosonate + KDO-lipid IV(A) <-> CMP + proton + KDO(2)-lipid IV(A)  (cytosol)
   Genes: g.545.peg.147

5. Endotoxin Synthesis (lauroyl transferase), EC 2.3.1.241
   Dodecanoyl-ACP (n-C12:0ACP) + KDO(2)-lipid IV(A) -> acyl carrier protein + KDO(2)-lipid IV(A) with laurate  (cytosol)
   Genes: g.545.peg.404

6. Endotoxin Synthesis (myristoyl transferase), EC 2.3.1.243
   KDO(2)-lipid IV(A) with laurate + Myristoyl-ACP (n-C14:0ACP) -> acyl carrier protein + KDO(2)-lipid (A)  (cytosol)
   Genes: g.545.peg.1164

7. heptosyltransferase I (LPS core synthesis), EC 2.4
   ADP-L-glycero-D-manno-heptose + KDO(2)-lipid (A) -> ADP + proton + heptosyl-kdo2-lipidA  (cytosol)
   Genes: unknown gene

8. heptosyltransferase II (LPS core synthesis), EC 2
   ADP-L-glycero-D-manno-heptose + heptosyl-kdo2-lipidA -> ADP + proton + heptosyl-heptosyl-kdo2-lipidA  (cytosol)
   Genes: g.545.peg.1281 or g.545.peg.1554 or g.545.peg.292

9. LPS heptose kinase I (LPS core synthesis)
   ATP + heptosyl-heptosyl-kdo2-lipidA -> ADP + proton + phospho-heptosyl-heptosyl-kdo2-lipidA  (cytosol)
   Genes: unknown gene

10. heptosyltransferase III (LPS core synthesis)
   ADP-L-glycero-D-manno-heptose + phospho-heptosyl-heptosyl-kdo2-lipidA -> ADP + proton + heptosyl-phospho-heptosyl-heptosyl-kdo2-lipidA  (cytosol)
   Genes: unknown gene

11. LPS heptose kinase II (LPS core synthesis)
   ATP + heptosyl-phospho-heptosyl-heptosyl-kdo2-lipidA -> ADP + proton + phospho-heptosyl-phospho-heptosyl-heptosyl-kdo2-lipidA  (cytosol)
   Genes: unknown gene

12. 3-deoxy-D-manno-octulosonic acid transferase III (LPS core biosynthesis)
   CMP-3-deoxy-D-manno-octulosonate + phospho-heptosyl-phospho-heptosyl-heptosyl-kdo2-lipidA -> CMP + proton + kdo-phospho-heptosyl-phospho-heptosyl-heptosyl-kdo2-lipidA  (cytosol)
   Genes: unknown gene

13. rhamnosyltransferase I (LPS core biosynthesis)
   dTDP-L-rhamnose + kdo-phospho-heptosyl-phospho-heptosyl-heptosyl-kdo2-lipidA -> dTDP + proton + inner core oligosaccharide lipid A (E coli)  (cytosol)
   Genes: unknown gene

14. glucosyltransferase I (LPS core synthesis)
   inner core oligosaccharide lipid A (E coli) + UDPglucose -> glucosyl-inner core oligosaccharide lipid A + proton + UDP  (cytosol)
   Genes: unknown gene

15. galactosyltransferase I (LPS core synthesis)
   glucosyl-inner core oligosaccharide lipid A + UDPglucose -> galactosyl-glucosyl-inner core oligosaccharide lipid A + proton + UDP  (cytosol)
   Genes: unknown gene

16. glucosyltransferase II (LPS core synthesis)
   galactosyl-glucosyl-inner core oligosaccharide lipid A + UDPglucose -> glucosyl-galactosyl-glucosyl-inner core oligosaccharide lipid A + proton + UDP  (cytosol)
   Genes: g.545.peg.1653

17. glucosyltransferase III (LPS core synthesis)
   glucosyl-galactosyl-glucosyl-inner core oligosaccharide lipid A + UDPglucose -> glucosyl-glucosyl-galactosyl-glucosyl-inner core oligosaccharide lipid A + proton + UDP  (cytosol)
   Genes: unknown gene

18. heptosyltransferase IV (LPS core synthesis), EC 2.4.1.56
   ADP-L-glycero-D-manno-heptose + glucosyl-glucosyl-galactosyl-glucosyl-inner core oligosaccharide lipid A -> ADP + core oligosaccharide lipid A + proton  (cytosol)
   Genes: unknown gene

19. 3-deoxy-D-manno-octulosonic acid transferase, EC 2.4.99.12
   CMP-3-deoxy-D-manno-octulosonate + 2,3,23-Tetrakis(beta-hydroxymyristoyl)-D-glucosaminyl-1,6-beta-D-glucosamine 1,4-bisphosphate -> CMP + proton + KDO-lipid IV(A)  (cytosol)
   Genes: g.545.peg.147

20. sedoheptulose 7-phosphate isomerase (reversible)
   Sedoheptulose 7-phosphate <-> D-Glycero-D-manno-heptose 7-phosphate  (cytosol)
   Genes: unknown gene

21. D-glycero-D-manno-heptose 7-phosphate kinase
   ATP + D-Glycero-D-manno-heptose 7-phosphate -> ADP + D-Glycero-D-manno-heptose 1,7-bisphosphate + proton  (cytosol)
   Genes: unknown gene

22. D-glycero-D-manno-heptose 1,7-bisphosphate phosphatase
   D-Glycero-D-manno-heptose 1,7-bisphosphate + Water -> D-Glycero-D-manno-heptose 1-phosphate + hydrogenphosphate  (cytosol)
   Genes: g.545.peg.1756

23. D-glycero-D-manno-hepose 1-phosphate adenyltransferase, EC 2.7.7.70
   ATP + D-Glycero-D-manno-heptose 1-phosphate + proton -> ADP-D-glycero-D-manno-heptose + Diphosphate  (cytosol)
   Genes: unknown gene

24. ADP-D-glycero-D-manno-heptose epimerase, EC 5.1.3.20
   ADP-D-glycero-D-manno-heptose -> ADP-L-glycero-D-manno-heptose  (cytosol)
   Genes: g.545.peg.341

25. dTDP-4-dehydrorhamnose reductase, reversible
   dTDP-4-dehydro-6-deoxy-L-mannose(2-) + proton + Nicotinamide adenine dinucleotide phosphate - reduced <-> dTDP-L-rhamnose + Nicotinamide adenine dinucleotide phosphate  (cytosol)
   Genes: unknown gene

26. UDP-3-O-acetylglucosamine deacetylase, EC 3.5.1.108
   Water + UDP-3-O-(3-hydroxytetradecanoyl)-N-acetylglucosamine -> acetate + UDP-3-O-(3-hydroxytetradecanoyl)-D-glucosamine  (cytosol)
   Genes: g.545.peg.117

27. UDP-3-O-(3-hydroxymyristoyl)glucosamine acyltransferase, EC 2.3.1.191
   (R)-3-Hydroxytetradecanoyl-[acyl-carrier protein] + UDP-3-O-(3-hydroxytetradecanoyl)-D-glucosamine -> acyl carrier protein + proton + UDP-2,3-bis(3-hydroxytetradecanoyl)glucosamine  (cytosol)
   Genes: g.545.peg.29

28. Lipid A disaccaride synthase, EC 2.4.1.182
   2,3-Bis(3-hydroxytetradecanoyl)-beta-D-glucosaminyl 1-phosphate + UDP-2,3-bis(3-hydroxytetradecanoyl)glucosamine -> proton + Lipid A Disaccharide + UDP  (cytosol)
   Genes: g.545.peg.497

29. Tetraacyldisaccharide 4kinase, EC 2.7.1.130
   ATP + Lipid A Disaccharide -> ADP + proton + 2,3,23-Tetrakis(beta-hydroxymyristoyl)-D-glucosaminyl-1,6-beta-D-glucosamine 1,4-bisphosphate  (cytosol)
   Genes: g.545.peg.1426

30. UDP-sugar hydrolase, EC 3.6.1.54
   Water + UDP-2,3-bis(3-hydroxytetradecanoyl)glucosamine -> 2 proton + 2,3-Bis(3-hydroxytetradecanoyl)-beta-D-glucosaminyl 1-phosphate + UMP  (cytosol)
   Genes: g.545.peg.285

Subsystem: Lipopolysaccharide biosynthesis